Mergem of model_cgriseus translated to metanetx (mergem v1.1.0) (natJimenez/eukaryo_methods): Transport (part 3 of 21)
Organism: an organism or community that the file does not name
2427 reactions and 404 genes.
The model file names no subsystems; reactions are grouped by the subsystem or pathway that their identifiers have in BiGG, VMH, KEGG or MetaCyc, so a group may be only a fragment of its pathway.

256. 1.0 L-Glutamate (extr) + 1.0 L-Cystine (cytop) => 1.0 L-Glutamate (cytop) + 1.0 L-Cystine (extr) (TO2903024_cytmem__cytmem)
   L-Cystine [cytoplasmic] + L-Glutamate [extracellular] -> L-Cystine [extracellular] + L-Glutamate [cytoplasmic]
   Genes: EGW07000_1

257. 1.0 L-Glutamate (cytop) => 1.0 L-Glutamate (extr) (TI0000023_cytmem__cytmem)
   L-Glutamate [cytoplasmic] -> L-Glutamate [extracellular]
   Genes: EGW08500_1 or EGW10701_1 or EGW04497_1

258. 1.0 L-Glutamate (extr) + 4.0 H+ (extr) => 1.0 L-Glutamate (cytop) + 4.0 H+ (cytop) (TO1900014_cytmem__cytmem)
   L-Glutamate [extracellular] + 4 H+ [extracellular] -> L-Glutamate [cytoplasmic] + 4 H+ [cytoplasmic]
   Genes: I79_001019 or EGW07658_1 or EGV95471_1 or EGV94211_1 or EGV97558_1 or EGW01240_1

259. 1.0 L-Glutamate (cytop) + 1.0 H+ (cytop) => 1.0 L-Glutamate (vacu) + 1.0 H+ (vacu) (TO1000023_vacmem__vacmem)
   L-Glutamate [cytoplasmic] + H+ [cytoplasmic] -> L-Glutamate [vacuole] + H+ [vacuole]
   Genes: EGW09660_1 or EGW08830_1 or EGW01754_1 or EGW08829_1 or EGW08220_1 or EGW06595_1 or EGV93355_1 or EGV99604_1 or EGV95191_1 or EGV95189_1 or EGW08831_1 or I79_000953

260. 1.0 L-Glutamate (vacu) => 1.0 L-Glutamate (cytop) (TI0000023_vacmem__vacmem)
   L-Glutamate [vacuole] -> L-Glutamate [cytoplasmic]
   Genes: EGW08500_1

261. 1.0 L-Glutamate (cytop) + 1.0 L-Cystine (extr) => 1.0 L-Glutamate (extr) + 1.0 L-Cystine (cytop) (TI2903736_cytmem__cytmem)
   L-Cystine [extracellular] + L-Glutamate [cytoplasmic] -> L-Cystine [cytoplasmic] + L-Glutamate [extracellular]
   Genes: EGW07000_1

262. 1.0 L-Glutamate (extr) + 1.0 H+ (extr) => 1.0 L-Glutamate (cytop) + 1.0 H+ (cytop) (TO1000023_cytmem__cytmem)
   L-Glutamate [extracellular] + H+ [extracellular] -> L-Glutamate [cytoplasmic] + H+ [cytoplasmic]
   Genes: EGW09660_1 or EGW08830_1 or EGW06771_1 or EGW08829_1 or EGW06117_1 or EGV95185_1 or EGW04002_1 or I79_000243 or EGV98719_1 or EGW10095_1 or EGW09599_1 or EGW08220_1 or EGW06595_1 or EGV93355_1 or EGW06008_1 or EGV92216_1 or EGV95191_1 or EGV95189_1 or EGV98702_1 or EGW08831_1 or EGV95053_1 or EGW06682_1

263. 1.0 L-Glutamate (cytop) => 1.0 L-Glutamate (vacu) (TO0000023_vacmem__vacmem)
   L-Glutamate [cytoplasmic] -> L-Glutamate [vacuole]
   Genes: EGW08500_1

264. 1.0 L-Glutamate (vacu) + 1.0 H+ (vacu) => 1.0 L-Glutamate (cytop) + 1.0 H+ (cytop) (TI1000023_vacmem__vacmem)
   L-Glutamate [vacuole] + H+ [vacuole] -> L-Glutamate [cytoplasmic] + H+ [cytoplasmic]
   Genes: EGW14112_1 or EGW06595_1 or I79_000278 or EGW08830_1 or EGW01754_1 or EGV96050_1

265. 1.0 L-Glutamate (extr) => 1.0 L-Glutamate (cytop) (TO0000023_cytmem__cytmem)
   L-Glutamate [extracellular] -> L-Glutamate [cytoplasmic]
   Genes: EGW08500_1

266. 1.0 L-Cystine (cytop) => 1.0 L-Cystine (extr) (TI0000381_cytmem__cytmem)
   L-Cystine [cytoplasmic] -> L-Cystine [extracellular]
   Genes: EGW08500_1 or EGW04497_1

267. 1.0 L-Cystine (extr) + 4.0 H+ (extr) => 4.0 H+ (cytop) + 1.0 L-Cystine (cytop) (TO1900008_cytmem__cytmem)
   L-Cystine [extracellular] + 4 H+ [extracellular] -> L-Cystine [cytoplasmic] + 4 H+ [cytoplasmic]
   Genes: EGW01240_1

268. 1.0 L-Cystine (cytop) + 1.0 H+ (cytop) => 1.0 H+ (vacu) + 1.0 L-Cystine (vacu) (TO1000381_vacmem__vacmem)
   L-Cystine [cytoplasmic] + H+ [cytoplasmic] -> L-Cystine [vacuole] + H+ [vacuole]
   Genes: EGW08220_1 or EGW09660_1 or EGV93355_1 or EGW08830_1 or EGW01754_1 or EGV99604_1 or EGW08829_1 or EGV95191_1 or EGV95189_1 or EGW08831_1 or I79_000953

269. 1.0 L-Cystine (vacu) => 1.0 L-Cystine (cytop) (TI0000381_vacmem__vacmem)
   L-Cystine [vacuole] -> L-Cystine [cytoplasmic]
   Genes: EGW08500_1

270. 1.0 L-Cystine (cytop) => 1.0 L-Cystine (vacu) (TO0000381_vacmem__vacmem)
   L-Cystine [cytoplasmic] -> L-Cystine [vacuole]
   Genes: EGW08500_1

271. 1.0 H+ (vacu) + 1.0 L-Cystine (vacu) => 1.0 L-Cystine (cytop) + 1.0 H+ (cytop) (TI1000381_vacmem__vacmem)
   L-Cystine [vacuole] + H+ [vacuole] -> L-Cystine [cytoplasmic] + H+ [cytoplasmic]
   Genes: EGW14112_1 or EGW08220_1 or I79_000278 or EGW08830_1 or EGW01754_1 or EGW04574_1 or EGV96050_1

272. 1.0 H+ (cytop) + 1.0 L-Cystine (cytop) => 1.0 L-Cystine (extr) + 1.0 H+ (extr) (TI1000381_cytmem__cytmem)
   L-Cystine [cytoplasmic] + H+ [cytoplasmic] -> L-Cystine [extracellular] + H+ [extracellular]
   Genes: EGW14112_1 or EGW08220_1 or EGV93888_1 or I79_000278 or EGW08830_1 or EGW06233_1 or EGV91394_1 or EGW08485_1 or EGW06771_1 or EGV96050_1

273. 1.0 L-Cystine (extr) + 1.0 H+ (extr) => 1.0 H+ (cytop) + 1.0 L-Cystine (cytop) (TO1000381_cytmem__cytmem)
   L-Cystine [extracellular] + H+ [extracellular] -> L-Cystine [cytoplasmic] + H+ [cytoplasmic]
   Genes: EGW10095_1 or EGW09599_1 or EGW08220_1 or EGW09660_1 or EGV93355_1 or EGW06008_1 or EGW08830_1 or EGW06771_1 or EGW08829_1 or EGW06117_1 or EGV95185_1 or EGV95191_1 or I79_000243 or EGV95189_1 or EGW08831_1 or EGV98702_1 or EGV98719_1 or EGV95053_1

274. 1.0 L-Cystine (extr) => 1.0 L-Cystine (cytop) (TO0000381_cytmem__cytmem)
   L-Cystine [extracellular] -> L-Cystine [cytoplasmic]
   Genes: EGW08500_1

275. 1.0 D-Glutamate (extr) => 1.0 D-Glutamate (cytop) (TO0000186_cytmem__cytmem)
   D-Glutamate [extracellular] -> D-Glutamate [cytoplasmic]
   Genes: EGW08500_1

276. 1.0 D-Glutamate (extr) + 4.0 H+ (extr) => 1.0 D-Glutamate (cytop) + 4.0 H+ (cytop) (TO1900034_cytmem__cytmem)
   D-Glutamate [extracellular] + 4 H+ [extracellular] -> D-Glutamate [cytoplasmic] + 4 H+ [cytoplasmic]
   Genes: I79_001019 or EGW07658_1 or EGV95471_1 or EGV94211_1 or EGV97558_1 or EGW01240_1

277. 1.0 L-Aspartate (cytop) => 1.0 L-Aspartate (vacu) (TO0000041_vacmem__vacmem)
   L-Aspartate [cytoplasmic] -> L-Aspartate [vacuole]
   Genes: EGW08500_1

278. 1.0 L-Aspartate (vacu) => 1.0 L-Aspartate (cytop) (TI0000041_vacmem__vacmem)
   L-Aspartate [vacuole] -> L-Aspartate [cytoplasmic]
   Genes: EGW08500_1

279. 1.0 Genistin (cytop) + 1.0 L-Aspartate (extr) <=> 1.0 L-Aspartate (cytop) + 1.0 Genistin (extr) (TR2914629_cytmem__cytmem)
   Genistin [cytoplasmic] + L-Aspartate [extracellular] <-> L-Aspartate [cytoplasmic] + Genistin [extracellular]
   Genes: EGW04478_1 or EGW11914_1

280. 1.0 Genistin (cytop) + 1.0 4-Carboxy-2-hydroxy-6-methoxy-6-oxohexa-2,4-dienoate (extr) <=> 1.0 4-Carboxy-2-hydroxy-6-methoxy-6-oxohexa-2,4-dienoate (cytop) + 1.0 Genistin (extr) (TR2906725_cytmem__cytmem)
   Genistin [cytoplasmic] + 4-Carboxy-2-hydroxy-6-methoxy-6-oxohexa-2,4-dienoate [extracellular] <-> Genistin [extracellular] + 4-Carboxy-2-hydroxy-6-methoxy-6-oxohexa-2,4-dienoate [cytoplasmic]
   Genes: EGW04478_1 or EGW11914_1

281. 1.0 Genistin (cytop) + 1.0 Fumarate (extr) <=> 1.0 Fumarate (cytop) + 1.0 Genistin (extr) (TR2903685_cytmem__cytmem)
   Genistin [cytoplasmic] + Fumarate [extracellular] <-> Genistin [extracellular] + Fumarate [cytoplasmic]
   Genes: EGW04478_1 or EGW11914_1

282. 1.0 Dicarboxylate (extr) + 1.0 Genistin (cytop) <=> 1.0 Genistin (extr) + 1.0 Dicarboxylate (cytop) (TR2908853_cytmem__cytmem)
   Genistin [cytoplasmic] + Dicarboxylate [extracellular] <-> Dicarboxylate [cytoplasmic] + Genistin [extracellular]
   Genes: EGW04478_1 or EGW11914_1

283. 1.0 Glutathione (cytop) + 1.0 Genistin (extr) <=> 1.0 Genistin (cytop) + 1.0 Glutathione (extr) (TR2917973_cytmem__cytmem)
   Genistin [extracellular] + Glutathione [cytoplasmic] <-> Genistin [cytoplasmic] + Glutathione [extracellular]
   Genes: EGW04478_1 or EGW11914_1

284. 1.0 Glutathione (cytop) + 1.0 Fumarate (extr) <=> 1.0 Fumarate (cytop) + 1.0 Glutathione (extr) (TR2918263_cytmem__cytmem)
   Fumarate [extracellular] + Glutathione [cytoplasmic] <-> Fumarate [cytoplasmic] + Glutathione [extracellular]
   Genes: EGW04478_1 or EGW11914_1

285. 1.0 Quercetin (cytop) + 1.0 Fumarate (extr) <=> 1.0 Fumarate (cytop) + 1.0 Quercetin (extr) (TR2903679_cytmem__cytmem)
   Quercetin [cytoplasmic] + Fumarate [extracellular] <-> Fumarate [cytoplasmic] + Quercetin [extracellular]
   Genes: EGW04478_1 or EGW11914_1

286. 1.0 Dicarboxylate (extr) + 1.0 Quercetin (cytop) <=> 1.0 Quercetin (extr) + 1.0 Dicarboxylate (cytop) (TR2908847_cytmem__cytmem)
   Quercetin [cytoplasmic] + Dicarboxylate [extracellular] <-> Dicarboxylate [cytoplasmic] + Quercetin [extracellular]
   Genes: EGW04478_1 or EGW11914_1

287. 1.0 Quercetin (cytop) + 1.0 L-Aspartate (extr) <=> 1.0 L-Aspartate (cytop) + 1.0 Quercetin (extr) (TR2914623_cytmem__cytmem)
   Quercetin [cytoplasmic] + L-Aspartate [extracellular] <-> L-Aspartate [cytoplasmic] + Quercetin [extracellular]
   Genes: EGW04478_1 or EGW11914_1

288. 1.0 Quercetin (cytop) + 1.0 4-Carboxy-2-hydroxy-6-methoxy-6-oxohexa-2,4-dienoate (extr) <=> 1.0 4-Carboxy-2-hydroxy-6-methoxy-6-oxohexa-2,4-dienoate (cytop) + 1.0 Quercetin (extr) (TR2906719_cytmem__cytmem)
   Quercetin [cytoplasmic] + 4-Carboxy-2-hydroxy-6-methoxy-6-oxohexa-2,4-dienoate [extracellular] <-> Quercetin [extracellular] + 4-Carboxy-2-hydroxy-6-methoxy-6-oxohexa-2,4-dienoate [cytoplasmic]
   Genes: EGW04478_1 or EGW11914_1

289. 1.0 Quercetin (extr) => 1.0 Quercetin (cytop) (TO0000313_cytmem__cytmem)
   Quercetin [extracellular] -> Quercetin [cytoplasmic]
   Genes: EGW12651_1 or EGW02803_1 or EGV99613_1 or EGW08147_1 or EGW02082_1

290. 1.0 4-Carboxy-2-hydroxy-6-methoxy-6-oxohexa-2,4-dienoate (cytop) => 1.0 4-Carboxy-2-hydroxy-6-methoxy-6-oxohexa-2,4-dienoate (extr) (TI0019610_cytmem__cytmem)
   4-Carboxy-2-hydroxy-6-methoxy-6-oxohexa-2,4-dienoate [cytoplasmic] -> 4-Carboxy-2-hydroxy-6-methoxy-6-oxohexa-2,4-dienoate [extracellular]
   Genes: EGW09327_1

291. 1.0 4-Carboxy-2-hydroxy-6-methoxy-6-oxohexa-2,4-dienoate (extr) => 1.0 4-Carboxy-2-hydroxy-6-methoxy-6-oxohexa-2,4-dienoate (cytop) (TO0019610_cytmem__cytmem)
   4-Carboxy-2-hydroxy-6-methoxy-6-oxohexa-2,4-dienoate [extracellular] -> 4-Carboxy-2-hydroxy-6-methoxy-6-oxohexa-2,4-dienoate [cytoplasmic]
   Genes: EGW04477_1 or EGW09327_1 or EGW15067_1 or EGW00825_1 or EGW00824_1

292. 1.0 Naringenin (cytop) + 1.0 4-Carboxy-2-hydroxy-6-methoxy-6-oxohexa-2,4-dienoate (extr) <=> 1.0 4-Carboxy-2-hydroxy-6-methoxy-6-oxohexa-2,4-dienoate (cytop) + 1.0 Naringenin (extr) (TR2906785_cytmem__cytmem)
   4-Carboxy-2-hydroxy-6-methoxy-6-oxohexa-2,4-dienoate [extracellular] + Naringenin [cytoplasmic] <-> Naringenin [extracellular] + 4-Carboxy-2-hydroxy-6-methoxy-6-oxohexa-2,4-dienoate [cytoplasmic]
   Genes: EGW04478_1 or EGW11914_1

293. 1.0 Dicarboxylate (extr) + 1.0 Naringenin (cytop) <=> 1.0 Naringenin (extr) + 1.0 Dicarboxylate (cytop) (TR2908913_cytmem__cytmem)
   Dicarboxylate [extracellular] + Naringenin [cytoplasmic] <-> Dicarboxylate [cytoplasmic] + Naringenin [extracellular]
   Genes: EGW04478_1 or EGW11914_1

294. 1.0 Naringenin 7-O-beta-D-glucoside (cytop) + 1.0 Dicarboxylate (extr) <=> 1.0 Naringenin 7-O-beta-D-glucoside (extr) + 1.0 Dicarboxylate (cytop) (TR2908875_cytmem__cytmem)
   Dicarboxylate [extracellular] + Naringenin 7-O-beta-D-glucoside [cytoplasmic] <-> Dicarboxylate [cytoplasmic] + Naringenin 7-O-beta-D-glucoside [extracellular]
   Genes: EGW04478_1 or EGW11914_1

295. 1.0 Dicarboxylate (cytop) => 1.0 Dicarboxylate (extr) (TI0012000_cytmem__cytmem)
   Dicarboxylate [cytoplasmic] -> Dicarboxylate [extracellular]
   Genes: EGW09327_1

296. 1.0 Dicarboxylate (extr) => 1.0 Dicarboxylate (cytop) (TO0012000_cytmem__cytmem)
   Dicarboxylate [extracellular] -> Dicarboxylate [cytoplasmic]
   Genes: EGW04477_1 or EGW09327_1 or EGW15067_1 or EGW00825_1 or EGW00824_1

297. 1.0 Naringenin 7-O-beta-D-glucoside (cytop) + 1.0 Fumarate (extr) <=> 1.0 Fumarate (cytop) + 1.0 Naringenin 7-O-beta-D-glucoside (extr) (TR2903707_cytmem__cytmem)
   Naringenin 7-O-beta-D-glucoside [cytoplasmic] + Fumarate [extracellular] <-> Naringenin 7-O-beta-D-glucoside [extracellular] + Fumarate [cytoplasmic]
   Genes: EGW04478_1 or EGW11914_1

298. 1.0 Fumarate (cytop) => 1.0 Fumarate (extr) (TI0000106_cytmem__cytmem)
   Fumarate [cytoplasmic] -> Fumarate [extracellular]
   Genes: EGW09327_1

299. 1.0 Fumarate (extr) => 1.0 Fumarate (cytop) (TO0000106_cytmem__cytmem)
   Fumarate [extracellular] -> Fumarate [cytoplasmic]
   Genes: EGW04477_1 or EGW09327_1 or EGW15067_1 or EGW00825_1 or EGW00824_1

300. 1.0 Naringenin (cytop) + 1.0 L-Aspartate (extr) <=> 1.0 L-Aspartate (cytop) + 1.0 Naringenin (extr) (TR2914689_cytmem__cytmem)
   L-Aspartate [extracellular] + Naringenin [cytoplasmic] <-> L-Aspartate [cytoplasmic] + Naringenin [extracellular]
   Genes: EGW04478_1 or EGW11914_1

301. 1.0 L-Aspartate (cytop) + 1.0 H+ (cytop) => 1.0 L-Aspartate (extr) + 1.0 H+ (extr) (TI1000041_cytmem__cytmem)
   L-Aspartate [cytoplasmic] + H+ [cytoplasmic] -> L-Aspartate [extracellular] + H+ [extracellular]
   Genes: EGW14112_1 or I79_000278 or EGW08830_1 or EGW06233_1 or EGW06771_1 or EGV96050_1

302. 1.0 L-Aspartate (extr) + 1.0 H+ (extr) => 1.0 L-Aspartate (cytop) + 1.0 H+ (cytop) (TO1000041_cytmem__cytmem)
   L-Aspartate [extracellular] + H+ [extracellular] -> L-Aspartate [cytoplasmic] + H+ [cytoplasmic]
   Genes: EGW10095_1 or EGW09599_1 or EGW08220_1 or EGW09660_1 or EGV93355_1 or EGW06008_1 or EGW08830_1 or EGW06771_1 or EGW08829_1 or EGW06117_1 or EGV95185_1 or EGV95191_1 or I79_000243 or EGV95189_1 or EGW08831_1 or EGV98702_1 or EGV98719_1 or EGV95053_1

303. 1.0 L-Aspartate (cytop) => 1.0 L-Aspartate (extr) (TI0000041_cytmem__cytmem)
   L-Aspartate [cytoplasmic] -> L-Aspartate [extracellular]
   Genes: EGW09327_1 or EGW08500_1 or EGW04497_1

304. 1.0 L-Aspartate (extr) => 1.0 L-Aspartate (cytop) (TO0000041_cytmem__cytmem)
   L-Aspartate [extracellular] -> L-Aspartate [cytoplasmic]
   Genes: EGW04477_1 or EGW09327_1 or EGW15067_1 or EGW00825_1 or EGW08500_1 or EGW00824_1

305. 1.0 L-Aspartate (extr) + 4.0 H+ (extr) => 1.0 L-Aspartate (cytop) + 4.0 H+ (cytop) (TO1900015_cytmem__cytmem)
   L-Aspartate [extracellular] + 4 H+ [extracellular] -> L-Aspartate [cytoplasmic] + 4 H+ [cytoplasmic]
   Genes: I79_001019 or EGW07658_1 or EGV95471_1 or EGV94211_1 or EGV97558_1 or EGW01240_1

306. 1.0 Orthophosphate (cytop) + 1.0 Thiosulfate (extr) <=> 1.0 Thiosulfate (cytop) + 1.0 Orthophosphate (extr) (TR2900080_cytmem__cytmem)
   Thiosulfate [extracellular] + Orthophosphate [cytoplasmic] <-> Orthophosphate [extracellular] + Thiosulfate [cytoplasmic]
   Genes: EGW06250_1

307. 1.0 Thiosulfate (cytop) <=> 1.0 Thiosulfate (extr) (TR0000268_cytmem__cytmem)
   Thiosulfate [cytoplasmic] <-> Thiosulfate [extracellular]
   Genes: EGW04925_1 or EGW05144_1 or EGW06183_1 or EGV95270_1 or EGW02963_1 or EGV99768_1 or EGW03618_1 or EGV94255_1 or EGW04967_1 or EGW06687_1 or EGW07857_1 or EGW07857_1 or EGW07858_1 or EGV95272_1 or EGW07364_1 or EGV94611_1 or EGV99783_1 or EGW10858_1 or EGW10858_1 or EGW06090_1 or EGW08008_1 or EGW10209_1 or EGV99780_1 or EGW12934_1 or EGW00067_1 or EGW06269_1 or EGW00457_1 or EGW00457_1 or EGV95333_1 or EGV95271_1

308. 1.0 Thiosulfate (extr) + 1.0 Sulfate (cytop) <=> 1.0 Sulfate (extr) + 1.0 Thiosulfate (cytop) (TR2900070_cytmem__cytmem)
   Thiosulfate [extracellular] + Sulfate [cytoplasmic] <-> Sulfate [extracellular] + Thiosulfate [cytoplasmic]
   Genes: EGW06250_1

309. 1.0 Sulfate (extr) => 1.0 Sulfate (cytop) (TO0000048_cytmem__cytmem)
   Sulfate [extracellular] -> Sulfate [cytoplasmic]
   Genes: EGW00294_1 or EGW04179_1 or EGV99841_1 or EGW08837_1 or EGW13470_1 or EGV94816_1 or EGV94816_1 or EGW00342_1 or EGW08826_1 or I79_000684 or I79_000685 or EGW01328_1 or EGV99782_1 or EGV97824_1 or EGW02451_1 or EGV99780_1 or EGW00559_1 or EGV99320_1 or I79_000683 or EGW02515_1 or EGV99839_1 or EGV98663_1 or EGW13299_1 or EGW13299_1

310. 1.0 H2O (vacu) + 1.0 Sulfate (cytop) + 1.0 ATP (vacu) => 1.0 ADP (vacu) + 1.0 Orthophosphate (vacu) + 1.0 Sulfate (vacu) (TO3000761_vacmem__vacmem)
   ATP [vacuole] + H2O [vacuole] + Sulfate [cytoplasmic] -> ADP [vacuole] + Orthophosphate [vacuole] + Sulfate [vacuole]
   Genes: EGW09749_1

311. 1.0 Sulfate (vacu) <=> 1.0 Sulfate (cytop) (TR0000048_vacmem__vacmem)
   Sulfate [vacuole] <-> Sulfate [cytoplasmic]
   Genes: EGW04967_1 or EGW06090_1 or EGW00067_1

312. 2.0 Sulfate (cytop) + 1.0 H+ (extr) <=> 2.0 Sulfate (extr) + 1.0 H+ (cytop) (TZ2900034_cytmem__cytmem)
   H+ [extracellular] + 2 Sulfate [cytoplasmic] <-> 2 Sulfate [extracellular] + H+ [cytoplasmic]
   Genes: EGV96948_1 or EGW12940_1 or EGW12940_1

313. 1.0 Sulfate (extr) + 1.0 H+ (extr) => 1.0 H+ (cytop) + 1.0 Sulfate (cytop) (TO1000048_cytmem__cytmem)
   Sulfate [extracellular] + H+ [extracellular] -> H+ [cytoplasmic] + Sulfate [cytoplasmic]
   Genes: EGW00163_1 or EGV97013_1 or EGV92811_1 or EGW06961_1 or EGW01809_1 or EGW08254_1 or EGV92130_1

314. 2.0 Sulfate (vacu) + 1.0 H+ (cytop) <=> 2.0 Sulfate (cytop) + 1.0 H+ (vacu) (TZ2900034_vacmem__vacmem)
   2 Sulfate [vacuole] + H+ [cytoplasmic] <-> H+ [vacuole] + 2 Sulfate [cytoplasmic]
   Genes: EGW09636_1 or EGW04413_1 or EGW01380_1

315. 1.0 Sulfate (cytop) => 1.0 Sulfate (extr) (TI0000048_cytmem__cytmem)
   Sulfate [cytoplasmic] -> Sulfate [extracellular]
   Genes: EGW09212_1 or EGW10701_1 or EGW00573_1

316. 1.0 H2O (cytop) + 1.0 Sulfate (extr) + 1.0 ATP (cytop) => 1.0 ADP (cytop) + 1.0 Orthophosphate (cytop) + 1.0 Sulfate (cytop) (TO3000761_cytmem__cytmem)
   Sulfate [extracellular] + ATP [cytoplasmic] + H2O [cytoplasmic] -> ADP [cytoplasmic] + Orthophosphate [cytoplasmic] + Sulfate [cytoplasmic]
   Genes: EGW09749_1

317. 1.0 Sulfate (cytop) <=> 1.0 Sulfate (extr) (TR0000048_cytmem__cytmem)
   Sulfate [cytoplasmic] <-> Sulfate [extracellular]
   Genes: EGW04925_1 or EGW05144_1 or EGW06183_1 or EGV95270_1 or EGW02963_1 or EGV99768_1 or EGW03618_1 or EGV94255_1 or EGW04967_1 or EGW06687_1 or EGW07857_1 or EGW07857_1 or EGW07858_1 or EGV95272_1 or EGW07364_1 or EGV94611_1 or EGV99783_1 or EGW10858_1 or EGW10858_1 or EGW06090_1 or EGW08008_1 or EGW10209_1 or EGV99780_1 or EGW12934_1 or EGW00067_1 or EGW06269_1 or EGW00457_1 or EGW00457_1 or EGV95333_1 or EGV95271_1

318. 2.0 Thiosulfate (vacu) + 1.0 H+ (cytop) <=> 1.0 H+ (vacu) + 2.0 Thiosulfate (cytop) (TZ2900064_vacmem__vacmem)
   2 Thiosulfate [vacuole] + H+ [cytoplasmic] <-> 2 Thiosulfate [cytoplasmic] + H+ [vacuole]
   Genes: EGW09636_1 or EGW04413_1 or EGW01380_1

319. 1.0 Thiosulfate (cytop) => 1.0 Thiosulfate (extr) (TI0000268_cytmem__cytmem)
   Thiosulfate [cytoplasmic] -> Thiosulfate [extracellular]
   Genes: EGW09212_1 or EGW10701_1 or EGW00573_1

320. 2.0 Thiosulfate (cytop) + 1.0 H+ (extr) <=> 1.0 H+ (cytop) + 2.0 Thiosulfate (extr) (TZ2900064_cytmem__cytmem)
   2 Thiosulfate [cytoplasmic] + H+ [extracellular] <-> 2 Thiosulfate [extracellular] + H+ [cytoplasmic]
   Genes: EGV96948_1 or EGW12940_1 or EGW12940_1

321. 1.0 Thiosulfate (extr) => 1.0 Thiosulfate (cytop) (TO0000268_cytmem__cytmem)
   Thiosulfate [extracellular] -> Thiosulfate [cytoplasmic]
   Genes: EGW00294_1 or EGW04179_1 or EGV99841_1 or EGW08837_1 or EGW13470_1 or EGV94816_1 or EGV94816_1 or EGW00342_1 or EGW08826_1 or I79_000684 or I79_000685 or EGW01328_1 or EGV99782_1 or EGV97824_1 or EGW02451_1 or EGV99780_1 or EGW00559_1 or EGV99320_1 or I79_000683 or EGW02515_1 or EGV99839_1 or EGV98663_1 or EGW13299_1 or EGW13299_1

322. 1.0 Thiosulfate (vacu) <=> 1.0 Thiosulfate (cytop) (TR0000268_vacmem__vacmem)
   Thiosulfate [vacuole] <-> Thiosulfate [cytoplasmic]
   Genes: EGW04967_1 or EGW06090_1 or EGW00067_1

323. 1.0 H2O (cytop) + 1.0 Glutathione (cytop) + 1.0 ATP (cytop) => 1.0 ADP (cytop) + 1.0 Orthophosphate (cytop) + 1.0 Glutathione (extr) (TI3000296_cytmem__cytmem)
   ATP [cytoplasmic] + H2O [cytoplasmic] + Glutathione [cytoplasmic] -> ADP [cytoplasmic] + Glutathione [extracellular] + Orthophosphate [cytoplasmic]
   Genes: EGW11160_1 or EGV92991_1 or EGW15254_1 or I79_000397 or EGV97798_1

324. 1.0 Iodide (cytop) => 1.0 Iodide (extr) (TI0000534_cytmem__cytmem)
   Iodide [cytoplasmic] -> Iodide [extracellular]
   Genes: EGW09212_1 or EGW10701_1 or EGW00573_1

325. 2.0 Hydrochloric acid (cytop) + 1.0 H+ (extr) <=> 1.0 H+ (cytop) + 2.0 Hydrochloric acid (extr) (TZ2900007_cytmem__cytmem)
   H+ [extracellular] + 2 Hydrochloric acid [cytoplasmic] <-> 2 Hydrochloric acid [extracellular] + H+ [cytoplasmic]
   Genes: EGV96948_1 or EGV97780_1 or EGV93990_1 or EGW12940_1 or EGW12940_1

326. 1.0 Hydrochloric acid (cytop) <=> 1.0 Hydrochloric acid (extr) (TR0000099_cytmem__cytmem)
   Hydrochloric acid [cytoplasmic] <-> Hydrochloric acid [extracellular]
   Genes: EGW04925_1 or EGW05144_1 or EGW06183_1 or EGW13879_1 or EGW07815_1 or EGV95270_1 or EGW02963_1 or EGV99768_1 or EGW03618_1 or EGV91786_1 or EGW04089_1 or EGW11984_1 or EGV94255_1 or EGW08179_1 or EGW02992_1 or EGW04967_1 or EGW06687_1 or EGW07857_1 or EGW07857_1 or EGW07858_1 or EGV95272_1 or EGV95793_1 or EGW07364_1 or EGV94611_1 or EGV99783_1 or EGW10858_1 or EGW10858_1 or EGW06090_1 or EGW08008_1 or EGW00600_1 or EGW10209_1 or EGV92444_1 or EGV99780_1 or EGW12934_1 or EGW00067_1 or EGW06269_1 or EGW00457_1 or EGW00457_1 or EGW06388_1 or EGW00505_1 or EGV95333_1 or EGV95271_1 or EGW13944_1

327. 1.0 Hydrochloric acid (cytop) + 1.0 H+ (extr) <=> 1.0 H+ (cytop) + 1.0 Hydrochloric acid (extr) (TZ2900012_cytmem__cytmem)
   H+ [extracellular] + Hydrochloric acid [cytoplasmic] <-> Hydrochloric acid [extracellular] + H+ [cytoplasmic]
   Genes: EGW12128_1

328. 1.0 Hydrochloric acid (extr) => 1.0 Hydrochloric acid (cytop) (TO0000099_cytmem__cytmem)
   Hydrochloric acid [extracellular] -> Hydrochloric acid [cytoplasmic]
   Genes: EGW11900_1 or EGW00294_1 or EGW04179_1 or EGW05934_1 or EGV97894_1 or EGV93319_1 or EGW12679_1 or EGW11170_1 or EGW07912_1 or EGW13470_1 or EGW01935_1 or EGW00342_1 or EGV94816_1 or EGV94816_1 or EGW01348_1 or EGW08826_1 or I79_000684 or I79_000685 or EGW01328_1 or EGV92215_1 or EGW00433_1 or EGV97824_1 or EGV99782_1 or EGW02451_1 or EGV92444_1 or EGW11616_1 or EGV99780_1 or EGV99320_1 or EGV97897_1 or I79_000683 or EGW07911_1 or EGV95035_1 or EGW02515_1 or EGV98663_1 or EGW13299_1 or EGW13299_1 or EGV95036_1

329. 1.0 Hydrochloric acid (cytop) => 1.0 Hydrochloric acid (extr) (TI0000099_cytmem__cytmem)
   Hydrochloric acid [cytoplasmic] -> Hydrochloric acid [extracellular]
   Genes: EGW09212_1 or EGW10701_1 or EGW00573_1

330. 1.0 H+ (cytop) + 1.0 Hydrochloric acid (cytop) => 1.0 Hydrochloric acid (extr) + 1.0 H+ (extr) (TI1900001_cytmem__cytmem)
   Hydrochloric acid [cytoplasmic] + H+ [cytoplasmic] -> Hydrochloric acid [extracellular] + H+ [extracellular]
   Genes: EGW04002_1 or EGW06682_1

331. 1.0 Hydrochloric acid (cytop) => 1.0 Hydrochloric acid (vacu) (TO0000099_vacu__vacu)
   Hydrochloric acid [cytoplasmic] -> Hydrochloric acid [vacuole]
   Genes: EGW06854_1 and EGV99839_1 and EGW00559_1

332. 1.0 Hydrochloric acid (vacu) <=> 1.0 Hydrochloric acid (cytop) (TR0000099_vacmem__vacmem)
   Hydrochloric acid [vacuole] <-> Hydrochloric acid [cytoplasmic]
   Genes: EGW04967_1 or EGW06090_1 or EGW00067_1

333. 2.0 Hydrochloric acid (vacu) + 1.0 H+ (cytop) <=> 1.0 H+ (vacu) + 2.0 Hydrochloric acid (cytop) (TZ2900007_vacmem__vacmem)
   2 Hydrochloric acid [vacuole] + H+ [cytoplasmic] <-> 2 Hydrochloric acid [cytoplasmic] + H+ [vacuole]
   Genes: EGW09636_1 or (EGV98835_1 and EGW04413_1) or (EGV98835_1 and EGW04413_1) or EGW01380_1

334. 1.0 tRNA containing uridine at position 54 (cytop) => 1.0 tRNA containing uridine at position 54 (vacu) (TO0011948_vacmem__vacmem)
   tRNA containing uridine at position 54 [cytoplasmic] -> tRNA containing uridine at position 54 [vacuole]
   Genes: EGW03435_1 or EGW10871_1

335. 1.0 H+ (cytop) + 1.0 Deoxyadenosine (extr) <=> 1.0 Deoxyadenosine (cytop) + 1.0 H+ (extr) (TR1000438_cytmem__cytmem)
   Deoxyadenosine [extracellular] + H+ [cytoplasmic] <-> Deoxyadenosine [cytoplasmic] + H+ [extracellular]
   Genes: EGW01143_1 or EGW01144_1

336. 1.0 H+ (vacu) + 1.0 Deoxyadenosine (cytop) <=> 1.0 Deoxyadenosine (vacu) + 1.0 H+ (cytop) (TR1000438_vacmem__vacmem)
   Deoxyadenosine [cytoplasmic] + H+ [vacuole] <-> Deoxyadenosine [vacuole] + H+ [cytoplasmic]
   Genes: EGW01143_1

337. 1.0 Deoxyadenosine (cytop) => 1.0 Deoxyadenosine (vacu) (TO0000438_vacmem__vacmem)
   Deoxyadenosine [cytoplasmic] -> Deoxyadenosine [vacuole]
   Genes: EGV99338_1

338. 1.0 NAD+ (cytop) + 1.0 AMP (extr) <=> 1.0 NAD+ (extr) + 1.0 AMP (cytop) (TR2900084_cytmem__cytmem)
   AMP [extracellular] + NAD+ [cytoplasmic] <-> NAD+ [extracellular] + AMP [cytoplasmic]
   Genes: EGW13525_1

339. 1.0 Estrone (extr) => 1.0 Estrone (cytop) (TO0000362_cytmem__cytmem)
   Estrone [extracellular] -> Estrone [cytoplasmic]
   Genes: EGW04477_1 or EGW09327_1 or EGW15067_1 or EGW00825_1 or EGW00824_1

340. 1.0 alpha-L-Fucopyranose (extr) <=> 1.0 alpha-L-Fucopyranose (cytop) (TR0022637_cytmem__cytmem)
   alpha-L-Fucopyranose [extracellular] <-> alpha-L-Fucopyranose [cytoplasmic]
   Genes: EGV98091_1 or EGV98091_1

341. 1.0 Adenosine tetraphosphate (cytop) => 1.0 Adenosine tetraphosphate (vacu) (TO0002198_vacmem__vacmem)
   Adenosine tetraphosphate [cytoplasmic] -> Adenosine tetraphosphate [vacuole]
   Genes: EGW03435_1 or EGW10871_1

342. 1.0 beta-D-Galactose (extr) + 1.0 H+ (extr) => 1.0 beta-D-Galactose (cytop) + 1.0 H+ (cytop) (TO1000709_cytmem__cytmem)
   beta-D-Galactose [extracellular] + H+ [extracellular] -> H+ [cytoplasmic] + beta-D-Galactose [cytoplasmic]
   Genes: EGV98259_1

343. 1.0 beta-D-Galactose (extr) <=> 1.0 beta-D-Galactose (cytop) (TR0000709_cytmem__cytmem)
   beta-D-Galactose [extracellular] <-> beta-D-Galactose [cytoplasmic]
   Genes: EGV98091_1 or EGV98091_1

344. 1.0 H2O (vacu) + 1.0 Phosphatidyl-N-dimethylethanolamine (vacu) + 1.0 ATP (vacu) => 1.0 Phosphatidyl-N-dimethylethanolamine (cytop) + 1.0 ADP (vacu) + 1.0 Orthophosphate (vacu) (TI3002185_vacmem__vacmem)
   ATP [vacuole] + Phosphatidyl-N-dimethylethanolamine [vacuole] + H2O [vacuole] -> Phosphatidyl-N-dimethylethanolamine [cytoplasmic] + ADP [vacuole] + Orthophosphate [vacuole]
   Genes: I79_001140

345. 1.0 Deoxynucleoside (extr) => 1.0 Deoxynucleoside (cytop) (TO0001529_cytmem__cytmem)
   Deoxynucleoside [extracellular] -> Deoxynucleoside [cytoplasmic]
   Genes: EGW02393_1 or EGV99338_1 or I79_000171 or EGV93760_1

346. 1.0 Deoxynucleoside (cytop) => 1.0 Deoxynucleoside (vacu) (TO0001529_vacmem__vacmem)
   Deoxynucleoside [cytoplasmic] -> Deoxynucleoside [vacuole]
   Genes: EGV99338_1

347. 1.0 Deoxynucleoside (cytop) + 1.0 H+ (vacu) <=> 1.0 Deoxynucleoside (vacu) + 1.0 H+ (cytop) (TR1001529_vacmem__vacmem)
   Deoxynucleoside [cytoplasmic] + H+ [vacuole] <-> Deoxynucleoside [vacuole] + H+ [cytoplasmic]
   Genes: EGW01143_1

348. 1.0 Deoxynucleoside (extr) + 1.0 H+ (cytop) <=> 1.0 Deoxynucleoside (cytop) + 1.0 H+ (extr) (TR1001529_cytmem__cytmem)
   Deoxynucleoside [extracellular] + H+ [cytoplasmic] <-> Deoxynucleoside [cytoplasmic] + H+ [extracellular]
   Genes: EGW01143_1 or EGW01144_1

349. 1.0 17alpha-Hydroxypregnenolone (extr) => 1.0 17alpha-Hydroxypregnenolone (cytop) (TO0003058_cytmem__cytmem)
   17alpha-Hydroxypregnenolone [extracellular] -> 17alpha-Hydroxypregnenolone [cytoplasmic]
   Genes: EGW04477_1 or EGW09327_1 or EGW15067_1 or EGW00825_1 or EGW00824_1

350. 1.0 H+ (extr) + 1.0 Deoxyguanosine (extr) => 1.0 H+ (cytop) + 1.0 Deoxyguanosine (cytop) (TO1000277_cytmem__cytmem)
   H+ [extracellular] + Deoxyguanosine [extracellular] -> Deoxyguanosine [cytoplasmic] + H+ [cytoplasmic]
   Genes: EGV93666_1 or EGW08315_1

351. 1.0 H+ (cytop) + 1.0 Deoxyguanosine (extr) <=> 1.0 Deoxyguanosine (cytop) + 1.0 H+ (extr) (TR1000277_cytmem__cytmem)
   Deoxyguanosine [extracellular] + H+ [cytoplasmic] <-> H+ [extracellular] + Deoxyguanosine [cytoplasmic]
   Genes: EGW01143_1 or EGW01144_1

352. 1.0 H+ (vacu) + 1.0 Deoxyguanosine (cytop) <=> 1.0 Deoxyguanosine (vacu) + 1.0 H+ (cytop) (TR1000277_vacmem__vacmem)
   Deoxyguanosine [cytoplasmic] + H+ [vacuole] <-> Deoxyguanosine [vacuole] + H+ [cytoplasmic]
   Genes: EGW01143_1

353. 1.0 Deoxyguanosine (cytop) => 1.0 Deoxyguanosine (vacu) (TO0000277_vacmem__vacmem)
   Deoxyguanosine [cytoplasmic] -> Deoxyguanosine [vacuole]
   Genes: EGV99338_1

354. 1.0 AMP (cytop) => 1.0 AMP (vacu) (TO0000018_vacmem__vacmem)
   AMP [cytoplasmic] -> AMP [vacuole]
   Genes: EGW03435_1 or EGW10871_1

355. 2.0 Diphosphate (vacu) + 1.0 H+ (cytop) <=> 2.0 Diphosphate (cytop) + 1.0 H+ (vacu) (TZ2900054_vacmem__vacmem)
   2 Diphosphate [vacuole] + H+ [cytoplasmic] <-> 2 Diphosphate [cytoplasmic] + H+ [vacuole]
   Genes: EGW09636_1 or EGW04413_1 or EGW01380_1

356. 1.0 17alpha-Hydroxysteroid (extr) => 1.0 17alpha-Hydroxysteroid (cytop) (TO0012296_cytmem__cytmem)
   17alpha-Hydroxysteroid [extracellular] -> 17alpha-Hydroxysteroid [cytoplasmic]
   Genes: EGW04477_1 or EGW09327_1 or EGW15067_1 or EGW00825_1 or EGW00824_1

357. 1.0 Cortolone (extr) + 1.0 H+ (extr) => 1.0 H+ (cytop) + 1.0 Cortolone (cytop) (TO1003262_cytmem__cytmem)
   Cortolone [extracellular] + H+ [extracellular] -> Cortolone [cytoplasmic] + H+ [cytoplasmic]
   Genes: EGV91846_1

358. 1.0 Xanthosine (extr) + 1.0 H+ (cytop) <=> 1.0 Xanthosine (cytop) + 1.0 H+ (extr) (TR1001217_cytmem__cytmem)
   Xanthosine [extracellular] + H+ [cytoplasmic] <-> Xanthosine [cytoplasmic] + H+ [extracellular]
   Genes: EGW01143_1 or EGW01144_1

359. 1.0 Xanthosine (cytop) + 1.0 H+ (vacu) <=> 1.0 Xanthosine (vacu) + 1.0 H+ (cytop) (TR1001217_vacmem__vacmem)
   Xanthosine [cytoplasmic] + H+ [vacuole] <-> Xanthosine [vacuole] + H+ [cytoplasmic]
   Genes: EGW01143_1

360. 1.0 Xanthosine (cytop) => 1.0 Xanthosine (vacu) (TO0001217_vacmem__vacmem)
   Xanthosine [cytoplasmic] -> Xanthosine [vacuole]
   Genes: EGV99338_1

361. 1.0 Cortol (extr) + 1.0 H+ (extr) => 1.0 H+ (cytop) + 1.0 Cortol (cytop) (TO1003263_cytmem__cytmem)
   Cortol [extracellular] + H+ [extracellular] -> Cortol [cytoplasmic] + H+ [cytoplasmic]
   Genes: EGV91846_1

362. 1.0 D-Fructose (extr) => 1.0 D-Fructose (cytop) (TO0000082_cytmem__cytmem)
   D-Fructose [extracellular] -> D-Fructose [cytoplasmic]
   Genes: EGW06523_1 or EGW12755_1 or EGW12756_1 or EGW02082_1

363. 1.0 D-Fructose (extr) <=> 1.0 D-Fructose (cytop) (TR0000082_cytmem__cytmem)
   D-Fructose [extracellular] <-> D-Fructose [cytoplasmic]
   Genes: EGV98091_1 or EGV98091_1

364. 1.0 Diphosphate (extr) + 1.0 ATP (cytop) <=> 1.0 Diphosphate (cytop) + 1.0 ATP (extr) (TR2918355_cytmem__cytmem)
   ATP [cytoplasmic] + Diphosphate [extracellular] <-> Diphosphate [cytoplasmic] + ATP [extracellular]
   Genes: I79_000925

365. 1.0 11-Deoxycortisol (extr) + 1.0 H+ (extr) => 1.0 H+ (cytop) + 1.0 11-Deoxycortisol (cytop) (TO1003268_cytmem__cytmem)
   11-Deoxycortisol [extracellular] + H+ [extracellular] -> 11-Deoxycortisol [cytoplasmic] + H+ [cytoplasmic]
   Genes: EGV91846_1

366. 1.0 H+ (cytop) + 1.0 tRNA containing 2'-O-methylguanosine (extr) <=> 1.0 tRNA containing 2'-O-methylguanosine (cytop) + 1.0 H+ (extr) (TR1012571_cytmem__cytmem)
   tRNA containing 2'-O-methylguanosine [extracellular] + H+ [cytoplasmic] <-> tRNA containing 2'-O-methylguanosine [cytoplasmic] + H+ [extracellular]
   Genes: EGW01143_1 or EGW01144_1

367. 1.0 H+ (vacu) + 1.0 tRNA containing 2'-O-methylguanosine (cytop) <=> 1.0 tRNA containing 2'-O-methylguanosine (vacu) + 1.0 H+ (cytop) (TR1012571_vacmem__vacmem)
   tRNA containing 2'-O-methylguanosine [cytoplasmic] + H+ [vacuole] <-> tRNA containing 2'-O-methylguanosine [vacuole] + H+ [cytoplasmic]
   Genes: EGW01143_1

368. 1.0 tRNA containing 2'-O-methylguanosine (cytop) => 1.0 tRNA containing 2'-O-methylguanosine (vacu) (TO0012571_vacmem__vacmem)
   tRNA containing 2'-O-methylguanosine [cytoplasmic] -> tRNA containing 2'-O-methylguanosine [vacuole]
   Genes: EGV99338_1

369. 1.0 GDP (cytop) => 1.0 GDP (vacu) (TO0000031_vacmem__vacmem)
   GDP [cytoplasmic] -> GDP [vacuole]
   Genes: EGW03435_1 or EGW10871_1

370. 1.0 5alpha-Androstane-3,17-dione (extr) => 1.0 5alpha-Androstane-3,17-dione (cytop) (TO0000511_cytmem__cytmem)
   5alpha-Androstane-3,17-dione [extracellular] -> 5alpha-Androstane-3,17-dione [cytoplasmic]
   Genes: EGW04477_1 or EGW09327_1 or EGW15067_1 or EGW00825_1 or EGW00824_1

371. 1.0 FMN (extr) + 1.0 NAD+ (cytop) <=> 1.0 FMN (cytop) + 1.0 NAD+ (extr) (TR2900083_cytmem__cytmem)
   NAD+ [cytoplasmic] + FMN [extracellular] <-> NAD+ [extracellular] + FMN [cytoplasmic]
   Genes: EGW13525_1

372. 1.0 Purine (extr) + 1.0 H+ (extr) => 1.0 Purine (cytop) + 1.0 H+ (cytop) (TO1000360_cytmem__cytmem)
   Purine [extracellular] + H+ [extracellular] -> Purine [cytoplasmic] + H+ [cytoplasmic]
   Genes: EGV97625_1

373. 1.0 H2O (cytop) + 1.0 ATP (cytop) + 1.0 Uroporphyrinogen III (extr) => 1.0 ADP (cytop) + 1.0 Uroporphyrinogen III (cytop) + 1.0 Orthophosphate (cytop) (TO3002150_cytmem__cytmem)
   Uroporphyrinogen III [extracellular] + ATP [cytoplasmic] + H2O [cytoplasmic] -> ADP [cytoplasmic] + Orthophosphate [cytoplasmic] + Uroporphyrinogen III [cytoplasmic]
   Genes: EGW11870_1

374. 1.0 ATP (cytop) <=> 1.0 ATP (vacu) (TR0000002_vacmem__vacmem)
   ATP [cytoplasmic] <-> ATP [vacuole]
   Genes: EGW11937_1

375. 1.0 H2O (cytop) + 1.0 ATP (cytop) + 1.0 Bilirubin (extr) => 1.0 Bilirubin (cytop) + 1.0 ADP (cytop) + 1.0 Orthophosphate (cytop) (TO3002173_cytmem__cytmem)
   Bilirubin [extracellular] + ATP [cytoplasmic] + H2O [cytoplasmic] -> ADP [cytoplasmic] + Orthophosphate [cytoplasmic] + Bilirubin [cytoplasmic]
   Genes: EGW11870_1

376. 1.0 Cholest-4-en-3-one (extr) + 1.0 H+ (extr) => 1.0 H+ (cytop) + 1.0 Cholest-4-en-3-one (cytop) (TO1000463_cytmem__cytmem)
   Cholest-4-en-3-one [extracellular] + H+ [extracellular] -> H+ [cytoplasmic] + Cholest-4-en-3-one [cytoplasmic]
   Genes: EGV91846_1

377. 1.0 Xylitol (extr) + 1.0 H+ (extr) => 1.0 Xylitol (cytop) + 1.0 H+ (cytop) (TO1000306_cytmem__cytmem)
   Xylitol [extracellular] + H+ [extracellular] -> Xylitol [cytoplasmic] + H+ [cytoplasmic]
   Genes: EGV98259_1

378. 1.0 Xylitol (extr) <=> 1.0 Xylitol (cytop) (TR0000306_cytmem__cytmem)
   Xylitol [extracellular] <-> Xylitol [cytoplasmic]
   Genes: EGV98091_1 or EGV98091_1

379. 1.0 Steroid (extr) + 1.0 H+ (extr) => 1.0 Steroid (cytop) + 1.0 H+ (cytop) (TO1011661_cytmem__cytmem)
   Steroid [extracellular] + H+ [extracellular] -> Steroid [cytoplasmic] + H+ [cytoplasmic]
   Genes: EGV91846_1

380. 1.0 NAD+ (cytop) + 1.0 FAD (extr) <=> 1.0 NAD+ (extr) + 1.0 FAD (cytop) (TR2900085_cytmem__cytmem)
   FAD [extracellular] + NAD+ [cytoplasmic] <-> FAD [cytoplasmic] + NAD+ [extracellular]
   Genes: EGW13525_1

381. 1.0 D-Mannose (extr) + 1.0 H+ (extr) => 1.0 D-Mannose (cytop) + 1.0 H+ (cytop) (TO1000138_cytmem__cytmem)
   H+ [extracellular] + D-Mannose [extracellular] -> D-Mannose [cytoplasmic] + H+ [cytoplasmic]
   Genes: EGV98259_1

382. 1.0 D-Mannose (extr) <=> 1.0 D-Mannose (cytop) (TR0000138_cytmem__cytmem)
   D-Mannose [extracellular] <-> D-Mannose [cytoplasmic]
   Genes: EGV98091_1 or EGV98091_1

383. 1.0 H2O (cytop) + 1.0 ATP (cytop) + 1.0 Uroporphyrinogen I (extr) => 1.0 Uroporphyrinogen I (cytop) + 1.0 ADP (cytop) + 1.0 Orthophosphate (cytop) (TO3002172_cytmem__cytmem)
   Uroporphyrinogen I [extracellular] + ATP [cytoplasmic] + H2O [cytoplasmic] -> Uroporphyrinogen I [cytoplasmic] + ADP [cytoplasmic] + Orthophosphate [cytoplasmic]
   Genes: EGW11870_1

384. 1.0 H2O (vacu) + 1.0 ATP (vacu) + 1.0 Isoniazid (vacu) => 1.0 ADP (vacu) + 1.0 Orthophosphate (vacu) + 1.0 Isoniazid (cytop) (TI3000878_vacmem__vacmem)
   ATP [vacuole] + Isoniazid [vacuole] + H2O [vacuole] -> ADP [vacuole] + Isoniazid [cytoplasmic] + Orthophosphate [vacuole]
   Genes: EGW00565_1

385. 1.0 H2O (cytop) + 1.0 ATP (cytop) + 1.0 Isoniazid (cytop) => 1.0 ADP (cytop) + 1.0 Orthophosphate (cytop) + 1.0 Isoniazid (extr) (TI3000878_cytmem__cytmem)
   Isoniazid [cytoplasmic] + ATP [cytoplasmic] + H2O [cytoplasmic] -> Isoniazid [extracellular] + ADP [cytoplasmic] + Orthophosphate [cytoplasmic]
   Genes: EGW07209_1 or I79_001236 or I79_000397 or EGW03364_1

386. 1.0 H2O (cytop) + 1.0 ATP (cytop) + 1.0 Isoniazid (extr) => 1.0 ADP (cytop) + 1.0 Isoniazid (cytop) + 1.0 Orthophosphate (cytop) (TO3001538_cytmem__cytmem)
   Isoniazid [extracellular] + ATP [cytoplasmic] + H2O [cytoplasmic] -> ADP [cytoplasmic] + Isoniazid [cytoplasmic] + Orthophosphate [cytoplasmic]
   Genes: EGW07209_1 or I79_001236 or I79_000397 or EGW03364_1

387. 1.0 Isoniazid (extr) => 1.0 Isoniazid (cytop) (TO0004344_cytmem__cytmem)
   Isoniazid [extracellular] -> Isoniazid [cytoplasmic]
   Genes: EGW05742_1 or EGW05741_1

388. 1.0 Isoniazid (extr) + 1.0 H+ (extr) => 1.0 H+ (cytop) + 1.0 Isoniazid (cytop) (TO1004344_cytmem__cytmem)
   Isoniazid [extracellular] + H+ [extracellular] -> Isoniazid [cytoplasmic] + H+ [cytoplasmic]
   Genes: EGV91846_1

389. 1.0 5'-Dephospho-DNA (extr) => 1.0 5'-Dephospho-DNA (cytop) (TO0012086_cytmem__cytmem)
   5'-Dephospho-DNA [extracellular] -> 5'-Dephospho-DNA [cytoplasmic]
   Genes: EGW02393_1 or EGV99338_1 or I79_000171 or EGV93760_1

390. 1.0 5'-Dephospho-DNA (cytop) => 1.0 5'-Dephospho-DNA (vacu) (TO0012086_vacmem__vacmem)
   5'-Dephospho-DNA [cytoplasmic] -> 5'-Dephospho-DNA [vacuole]
   Genes: EGV99338_1